YL31 (AGStecher/OMM12-Resource): adenine and adenosine salvage III
Organism: Flavonifractor plautii
18 reactions and 4 genes.

- Phosphate + Adenosine ⇌ Adenine + Ribose 1-phosphate in the cytosol. Adenosine:phosphate alpha-D-ribosyltransferase (EC 2.4.2.1), encoded by QQR04340_1 or QQR04485_1. KEGG R01561; MetaNetX MNXR103343.
- PRPP + Adenine → PPi + H+ + AMP in the cytosol. AMP:diphosphate phospho-D-ribosyltransferase (EC 2.4.2.8), encoded by QQR07478_1. KEGG R00190; MetaNetX MNXR95482.
- Phosphate + Deoxyadenosine ⇌ Adenine + deoxyribose-1-phosphate in the cytosol. Deoxyadenosine:orthophosphate ribosyltransferase (EC 2.4.2.1), encoded by QQR04340_1 or QQR04485_1. KEGG R02557; MetaNetX MNXR103344.
- Phosphate + Deoxyguanosine ⇌ Guanine + deoxyribose-1-phosphate in the cytosol. Deoxyguanosine:orthophosphate ribosyltransferase (EC 2.4.2.1), encoded by QQR04340_1 or QQR04485_1. KEGG R01969; MetaNetX MNXR103346.
- PRPP + Guanine → PPi + H+ + GMP in the cytosol. GMP:diphosphate 5-phospho-alpha-D-ribosyltransferase (EC 2.4.2.8), encoded by QQR07478_1 or QQR07611_1. KEGG R01229; MetaNetX MNXR100409.
- Phosphate + Guanosine ⇌ Ribose 1-phosphate + Guanine in the cytosol. guanosine:phosphate alpha-D-ribosyltransferase (EC 2.4.2.1), encoded by QQR04340_1 or QQR04485_1. KEGG R02147; MetaNetX MNXR103345.
- Phosphate + Inosine ⇌ Ribose 1-phosphate + HYXN in the cytosol. inosine:phosphate alpha-D-ribosyltransferase (EC 2.4.2.1), encoded by QQR04340_1 or QQR04485_1. KEGG R01863; MetaNetX MNXR103347.
- PRPP + HYXN → PPi + H+ + IMP in the cytosol. IMP:diphosphate phospho-D-ribosyltransferase (EC 2.4.2.8), encoded by QQR07478_1. KEGG R01132; MetaNetX MNXR100752.
- Phosphate + Deoxyinosine ⇌ HYXN + deoxyribose-1-phosphate in the cytosol. Deoxyinosine:orthophosphate ribosyltransferase (EC 2.4.2.1), encoded by QQR04340_1 or QQR04485_1. KEGG R02748; MetaNetX MNXR103348.
- Phosphate + Deoxyuridine ⇌ Uracil + deoxyribose-1-phosphate in the cytosol. deoxyuridine:orthophosphate 2-deoxy-D-ribosyltransferase (EC 2.4.2.1), encoded by QQR04340_1 or QQR04485_1. KEGG R02484; MetaNetX MNXR97818.
- Phosphate + Nebularine ⇌ Ribose 1-phosphate + Purine in the cytosol. purine-nucleoside:phosphate ribosyltransferase (EC 2.4.2.1), encoded by QQR04340_1 or QQR04485_1. KEGG R08368; MetaNetX MNXR103350.
- Phosphate + N-Ribosylnicotinamide → H+ + Ribose 1-phosphate + Nicotinamide in the cytosol. N-Ribosylnicotinamide:orthophosphate ribosyltransferase (EC 2.4.2.1), encoded by QQR04340_1 or QQR04485_1. KEGG R02294; MetaNetX MNXR103048.
- Phosphate + Nicotinate D-ribonucleoside → H+ + Ribose 1-phosphate + Niacin in the cytosol. Nicotinate D-ribonucleoside:orthophosphate ribosyltransferase (EC 2.4.2.1), encoded by QQR04340_1 or QQR04485_1. KEGG R02295; MetaNetX MNXR102011.
- Phosphate + Xanthosine → Ribose 1-phosphate + XAN in the cytosol. Xanthosine:orthophosphate ribosyltransferase (EC 2.4.2.1), encoded by QQR04340_1 or QQR04485_1. KEGG R02297; MetaNetX MNXR103349.
- PRPP + XAN → PPi + H+ + XMP in the cytosol. XMP:pyrophosphate phosphoribosyltransferase (EC 2.4.2.8), encoded by QQR07478_1 or QQR07611_1. KEGG R02142; MetaNetX MNXR105243.
- PRPP + Mercaptopurine ⇌ PPi + 6-Thioinosine 5'-monophosphate in the cytosol. 6-thioinosine 5'-monophosphate:diphosphate phospho-D-ribosyltransferase (EC 2.4.2.8), encoded by QQR07478_1. KEGG R08237; MetaNetX MNXR95099.
- PRPP + 6-Methylmercaptopurine → PPi + 6-Methylthioinosine-5'-monophosphate in the cytosol. 6-methylthiopurine 5'-monophosphate ribonucleotide:diphosphate phospho-D-ribosyltransferase (EC 2.4.2.8), encoded by QQR07478_1. KEGG R08238; MetaNetX MNXR111796.
- PRPP + Thioguanine ⇌ PPi + 6-Thioguanosine monophosphate in the cytosol. 6-thioguanosine monophosphate:diphosphate phospho-D-ribosyltransferase (EC 2.4.2.8), encoded by QQR07478_1. KEGG R08245; MetaNetX MNXR104799.

Genes: QQR07478_1, QQR07611_1, QQR04340_1, QQR04485_1